One subsystem of AGORA2 Salmonella enterica subsp enterica serovar Newport str CVM 19447, a genome-scale metabolic model of Salmonella enterica subsp enterica serovar Newport str CVM 19447, version 2.01: 8 reactions and 21 genes.

1. N-acetylglutamate synthase, EC 2.3.1.1
   Acetyl-CoA + L-glutamate => N-acetyl-L-glutamate(2-) + Coenzyme A + proton  (cytosol)
   Genes: 796737.3.3732_1.peg

2. Acetylornithine deacetylase, reversible, EC 3.5.1.14, 3.5.1.16
   N(2)-acetyl-L-ornithine + Water <=> Acetate + Ornithine  (cytosol)
   Genes: 796737.3.2969_10.peg or 796737.3.309.peg or 796737.3.3099_14.peg

3. Glycine Amidinotransferase, Cytosolic, EC 2.1.4.1
   L-arginine + Glycine <=> guanidinoacetic acid + Ornithine  (cytosol)
   Genes: WP_000130175.1 or WP_001072436.1 or SEEN447_RS24075 or SEEN447_RS25715 or SEEN447_RS42240

4. ornithine carbamoyltransferase, EC 2.1.3.3
   Carbamoyl phosphate + Ornithine <=> L-citrulline + proton + hydrogenphosphate  (cytosol)
   Genes: 796737.3.3174_21.peg or 796737.3.3180_21.peg

5. Ornithine Decarboxylase, EC 4.1.1.17
   proton + Ornithine => Carbon dioxide + Putrescine  (cytosol)
   Genes: (WP_001292402.1 or WP_000839735.1 or SEEN447_RS31715 or SEEN447_RS40490) or (WP_000056589.1 or SEEN447_RS40815 or WP_000132307.1 or SEEN447_RS26810)

6. Spermidine Synthase, EC 2.5.1.16
   S-Adenosylmethioninamine + Putrescine => 5-Methylthioadenosine + proton + Spermidine  (cytosol)
   Genes: SEEN447_RS26500

7. N-acetyl-g-glutamyl-phosphate reductase, EC 1.2.1.38
   2-acetamido-5-oxopentanoate + Nicotinamide adenine dinucleotide phosphate + hydrogenphosphate <=> N-acetyl-L-gamma-glutamyl phosphate(3-) + proton + Nicotinamide adenine dinucleotide phosphate - reduced  (cytosol)
   Genes: 796737.3.137.peg

8. L-Glutamate 5-Semialdehyde Dehydratase (Spontaneous)
   L-Glutamate 5-semialdehyde => 1-Pyrroline-5-carboxylate + Water + proton  (cytosol)

Genes: 796737.3.3732_1.peg, 796737.3.2969_10.peg, 796737.3.309.peg, 796737.3.3099_14.peg, 796737.3.137.peg, WP_000130175.1, WP_001072436.1, SEEN447_RS24075, SEEN447_RS25715, SEEN447_RS42240, 796737.3.3174_21.peg, 796737.3.3180_21.peg, WP_001292402.1, WP_000839735.1, SEEN447_RS31715, SEEN447_RS40490, WP_000056589.1, SEEN447_RS40815, WP_000132307.1, SEEN447_RS26810, SEEN447_RS26500

Subsystem: Urea cycle